Atrazine degradation - Halomonas sp. H5
KEGG pathway hphz00791
Organism: Halomonas sp. H5 (Prokaryotes > Bacteria > other Gammaproteobacteria > Halomonas)
Genes are placed on KEGG's reference pathway by orthology. The organism may not use every step.
Only part of this genome's gene assignments is listed here.
Class: Metabolism > Xenobiotics biodegradation and metabolism

## Reactions
Urea => CO2. Urea + H2O <=> CO2 + 2 Ammonia (R00131, EC 3.5.1.5). Catalysed by urease subunit alpha: ureC (ACQ1W9_08240).
Urea => HCO3-. Urea + 2 H2O <=> HCO3- + 2 Ammonia (R13420, EC 3.5.1.5). Catalysed by urease subunit alpha: ureC.
